Pyruvate metabolism in Staphylococcus epidermidis VCU028
Subsystem of AGORA2 Staphylococcus epidermidis VCU028, a genome-scale metabolic model of Staphylococcus epidermidis VCU028, version 2.01. It holds 29 reactions and 48 genes.

1. aldehyde dehydrogenase (aminoacetaldehyde, nad[c]) (AACGLYDH), EC 1.2.1.3
   Aminoacetaldehyde + H2O + NAD+ <-> Glycine + 2 H+ + NADH  (cytosol)
   Genes: EQW00_RS04095 [WP_001832742.1] or SEVCU028_RS05535 or aldA [WP_002456035.1] or EQW00_RS02325 [WP_002438147.1] or EQW00_RS04705 [WP_001830423.1] or SEVCU028_RS03615

2. Acyl-CoA hydrolase (ACOAH)
   Acyl coenzyme A + H2O <-> R total + CoA + 2 H+  (cytosol)
   Genes: SEVCU028_RS03810

3. acetoin dehydrogenase (ACTD), EC 1.1.1.5
   (R)-Acetoin + NAD+ -> Diacetyl + H+ + NADH  (cytosol)
   Genes: SEVCU028_RS04680

4. (R)-Acetoin racemase (ACTNR)
   (R)-Acetoin <-> (S)-Acetoin  (cytosol)
   Genes: rpe [WP_001830173.1] or SEVCU028_RS06920

5. 2-Oxogluterate synthase (AKGS), EC 1.2.4.2, 1.8.1.4, 2.3.1.61
   CO2 + NADH + Succinyl-CoA -> 2-Oxoglutarate + CoA + NAD+  (cytosol)
   Genes: SEVCU028_RS00475 or SEVCU028_RS00480

6. alcohol dehydrogenase (glycerol) (ALCD19), EC 1.1.1.1
   D-Glyceraldehyde + H+ + NADH <-> Glycerol + NAD+  (cytosol)
   Genes: SEVCU028_RS02250 or WP_001832329.1 or WP_002468895.1 or SEVCU028_RS08025 or WP_001829310.1

7. Dihydroxyacetone phosphotransferase (DHAPT), EC 2.7.1.121
   glycerone + Phosphoenolpyruvate -> Dihydroxyacetone phosphate + Pyruvate  (cytosol)
   Genes: SEVCU028_RS00260 or SEVCU028_RS00260 or SEVCU028_RS00255 or SEVCU028_RS00250

8. 2-aceto-2-hydroxybutanoate synthase (ACHBS), EC 2.2.1.6
   2-Oxobutanoate + H+ + Pyruvate -> (S)-2-Aceto-2-hydroxybutanoate + CO2  (cytosol)
   Genes: alsS [WP_001830666.1] or EQW00_RS04440 [WP_001830009.1]

9. D-Lactate Dehydrogenase (LDH_D), EC 1.1.1.28
   D-lactate + NAD+ <-> H+ + NADH + Pyruvate  (cytosol)
   Genes: (SEVCU028_RS04165 or SEVCU028_RS03955) or (SEVCU028_RS03955 or SEVCU028_RS04165)

10. pyruvate formate lyase (PFL), EC 2.3.1.54
   CoA + Pyruvate -> Acetyl-CoA + Formate  (cytosol)
   Genes: SEVCU028_RS00150 or SEVCU028_RS00155

11. acetaldehyde dehydrogenase (acetylating) (ACALD), EC 1.2.1.10
   Acetaldehyde + CoA + NAD+ <-> Acetyl-CoA + H+ + NADH  (cytosol)
   Genes: SEVCU028_RS08025

12. Acetyl-CoA:carbon-dioxide ligase (ADP-forming) (ACCOACL), EC 6.4.1.2
   Acetyl-CoA + Carboxybiotin-carboxyl-carrier protein -> Holocarboxylase (biotin covalent bound to Lys residue of apoC) + Malonyl-CoA  (cytosol)
   Genes: SEVCU028_RS09495 and SEVCU028_RS09490

13. phosphotransacetylase (PTAr), EC 2.3.1.8
   Acetyl-CoA + phosphate <-> Acetyl phosphate + CoA  (cytosol)
   Genes: SEVCU028_RS06410 or pta [WP_001832032.1]

14. acetate kinase (ACKr), EC 2.7.2.1
   Acetate + ATP <-> Acetyl phosphate + ADP  (cytosol)
   Genes: EQW00_RS05755 [WP_001830869.1] or SEVCU028_RS09435

15. acylphosphatase (2) (ACYP_2), EC 3.6.1.7
   Acetyl phosphate + H2O -> Acetate + H+ + phosphate  (cytosol)
   Genes: SEVCU028_RS00525

16. Pyrophosphate:acetate phosphotransferase (PPIACPT)
   Acetate + Diphosphate -> Acetyl phosphate + phosphate  (cytosol)
   Genes: SEVCU028_RS00220 or arcC [WP_001830533.1]

17. pyruvate oxidase (POX), EC 1.2.2.2
   H2O + Pyruvate + Ubiquinone-8 -> Acetate + CO2 + Ubiquinol-8  (cytosol)
   Genes: SEVCU028_RS04045 or SEVCU028_RS04045

18. pyruvate decarboxylase (PYRDC), EC 4.1.1.1
   H+ + Pyruvate -> Acetaldehyde + CO2  (cytosol)
   Genes: (EQW00_RS01655 [WP_002456741.1] or SEVCU028_RS04730) or (SEVCU028_RS04730 or EQW00_RS01655 [WP_002456741.1])

19. pyruvate oxidase (PYROX), EC 1.2.3.3
   H+ + O2 + phosphate + Pyruvate -> Acetyl phosphate + CO2 + Hydrogen peroxide  (cytosol)
   Genes: EQW00_RS02175 [WP_001832342.1]

20. Lactaldehyde Dehydrogenase (LCADi), EC 1.2.1.22
   H2O + (S)-lactaldehyde + NAD+ -> 2 H+ + L-lactate + NADH  (cytosol)
   Genes: SEVCU028_RS04175 or SEVCU028_RS04195

21. S lactate acetaldehyde lyase formate forming (LACL)
   L-lactate -> Acetaldehyde + Formate  (cytosol)
   Genes: SEVCU028_RS05460

22. L-Lactate dehydrogenase, irreversible (L_LACD)
   2 Ferricytochrome c + L-lactate -> 2 Ferrocytochrome C + 2 H+ + Pyruvate  (cytosol)
   Genes: EQW00_RS01975 [WP_001830650.1] or SEVCU028_RS10900

23. L-Lactate dehydrogenase (ubiquinone) (L_LACD2), EC 1.1.2.3
   L-lactate + Ubiquinone-8 -> Pyruvate + Ubiquinol-8  (cytosol)
   Genes: SEVCU028_RS10900 or EQW00_RS01975 [WP_001830650.1]

24. L-Lactate dehydrogenase (menaquinone) (L_LACD3), EC 1.1.2.3
   L-lactate + Menaquinone 8 -> Menaquinol 8 + Pyruvate  (cytosol)
   Genes: EQW00_RS01975 [WP_001830650.1] or SEVCU028_RS10900

25. Malic Enzyme (NADP) (ME2), EC 1.1.1.40
   L-malate + NADP+ -> CO2 + NADPH + Pyruvate  (cytosol)
   Genes: SEVCU028_RS09485

26. D-Lactate dehydrogenase irreversible (D_LACD), EC 1.1.2.4, 1.1.2.5
   2 Ferricytochrome c + D-lactate -> 2 Ferrocytochrome C + 2 H+ + Pyruvate  (cytosol)
   Genes: SEVCU028_RS04165 or SEVCU028_RS03955

27. Hydroxyacylglutathione Hydrolase (GLYOX), EC 3.1.2.6
   H2O + (R)-S-lactoylglutathionate(1-) -> Reduced glutathione + H+ + D-lactate  (cytosol)
   Genes: SEVCU028_RS10175 or EQW00_RS06525 [WP_001831016.1]

28. Lactoylglutathione Lyase (LGTHL), EC 4.4.1.5
   Reduced glutathione + methylglyoxal -> (R)-S-lactoylglutathionate(1-)  (cytosol)
   Genes: WP_002439718.1

29. D-lactate dehydrogenase (LDH_D2), EC 1.1.2.4
   D-lactate + Ubiquinone-8 -> Pyruvate + Ubiquinol-8  (cytosol)
   Genes: SEVCU028_RS04165 or SEVCU028_RS03955

Genes: EQW00_RS04095, SEVCU028_RS05535, aldA, EQW00_RS02325, EQW00_RS04705, SEVCU028_RS03615, SEVCU028_RS08025, SEVCU028_RS09495, SEVCU028_RS09490, alsS, EQW00_RS04440, EQW00_RS05755, SEVCU028_RS09435, SEVCU028_RS03810, SEVCU028_RS04680, rpe, SEVCU028_RS06920, SEVCU028_RS00525, SEVCU028_RS00475, SEVCU028_RS00480, SEVCU028_RS02250, WP_001832329.1, WP_002468895.1, WP_001829310.1, SEVCU028_RS00260, SEVCU028_RS00255, SEVCU028_RS00250, SEVCU028_RS04165, SEVCU028_RS03955, SEVCU028_RS10175, EQW00_RS06525, SEVCU028_RS05460, SEVCU028_RS04175, SEVCU028_RS04195, WP_002439718.1, EQW00_RS01975, SEVCU028_RS10900, SEVCU028_RS09485, SEVCU028_RS00150, SEVCU028_RS00155, SEVCU028_RS04045, SEVCU028_RS00220, arcC, SEVCU028_RS06410, pta, EQW00_RS01655, SEVCU028_RS04730, EQW00_RS02175